Fatty acid synthesis in Enterobacter cloacae subsp cloacae ATCC 13047
Subsystem of AGORA2 Enterobacter cloacae subsp cloacae ATCC 13047, a genome-scale metabolic model of Enterobacter cloacae subsp cloacae ATCC 13047, version 2.01. It holds 132 reactions and 20 genes.

1. 10-methyl-trans-undec-2-enoyl-ACPNAD+ oxidoreductase (A-specific) (EAR10M11x), EC 1.3.1.9
   10-methyl-trans-undec-2-enoyl-ACP + H+ + NADH -> 10-methyl-undecanoyl-ACP + NAD+  (cytosol)
   Genes: ECL_01757

2. 10-methyl-undecanoyl-ACPmalonyl-[acyl-carrier-protein] C-acyltransferase (decarboxylating) (3OAS10M11), EC 2.3.1.41
   10-methyl-undecanoyl-ACP + H+ + Malonyl-[acyl-carrier protein] -> 12-methyl-3-oxo-tridecanoyl-ACP + acyl carrier protein + CO2  (cytosol)
   Genes: ECL_02545 and (ECL_02541 or ECL_01030 or ECL_00608 or ECL_00383)

3. 12-methyl-3-oxo-tridecanoyl-ACPNADP+ oxidoreductase (3OAR12M13), EC 1.1.1.100
   12-methyl-3-oxo-tridecanoyl-ACP + H+ + NADPH <-> 12-methyl-3-hydroxy-tridecanoyl-ACP + NADP+  (cytosol)
   Genes: ECL_03994 or ECL_00386 or ECL_02543 or ECL_02002 or ECL_02050 or ECL_03797 or ECL_01917

4. Fatty-acyl-ACP synthase (n-C14:0ACP), reversed (FAS140ACPrev)
   acyl carrier protein + CO2 + H2O + Myristoyl-ACP (n-C14:0ACP) + 2 NADP+ -> Dodecanoyl-ACP (n-C12:0ACP) + 3 H+ + Malonyl-[acyl-carrier protein] + 2 NADPH  (cytosol)

5. 3-oxoacyl-[acyl-carrier-protein] synthase (n-C14:0) (3OAS140), EC 2.3.1.41
   Dodecanoyl-ACP (n-C12:0ACP) + H+ + Malonyl-[acyl-carrier protein] -> 3-Oxotetradecanoyl-[acyl-carrier protein] + acyl carrier protein + CO2  (cytosol)
   Genes: ((ECL_00383 or ECL_00608 or ECL_01030 or ECL_02541) and ECL_02545) or ECL_03672

6. 3-oxoacyl-[acyl-carrier-protein] reductase (n-C14:0) (3OAR140), EC 1.1.1.100
   3-Oxotetradecanoyl-[acyl-carrier protein] + H+ + NADPH <-> (R)-3-Hydroxytetradecanoyl-[acyl-carrier protein] + NADP+  (cytosol)
   Genes: ECL_00386 or ECL_03994 or ECL_02543 or ECL_02002 or ECL_02050 or ECL_01917 or ECL_03797

7. 3-hydroxyacyl-[acyl-carrier-protein] dehydratase (n-C14:0) (3HAD140), EC 4.2.1.59
   (R)-3-Hydroxytetradecanoyl-[acyl-carrier protein] -> H2O + trans-Tetradec-2-enoyl-[acyl-carrier protein]  (cytosol)

8. enoyl-[acyl-carrier-protein] reductase (NADH) (n-C14:0) (EAR140x), EC 1.3.1.9
   H+ + NADH + trans-Tetradec-2-enoyl-[acyl-carrier protein] -> Myristoyl-ACP (n-C14:0ACP) + NAD+  (cytosol)
   Genes: ECL_01757

9. 3-oxoacyl-[acyl-carrier-protein] synthase (n-C16:0) (3OAS160), EC 2.3.1.41
   H+ + Malonyl-[acyl-carrier protein] + Myristoyl-ACP (n-C14:0ACP) -> 3-Oxohexadecanoyl-[acyl-carrier protein] + acyl carrier protein + CO2  (cytosol)
   Genes: (ECL_02545 and (ECL_00608 or ECL_00383 or ECL_02541 or ECL_01030)) or ECL_03672

10. 3-oxoacyl-[acyl-carrier-protein] reductase (n-C16:0) (3OAR160), EC 1.1.1.100
   3-Oxohexadecanoyl-[acyl-carrier protein] + H+ + NADPH <-> R-3-hydroxypalmitoyl-[acyl-carrier protein] + NADP+  (cytosol)
   Genes: ECL_02050 or ECL_03797 or ECL_01917 or ECL_00386 or ECL_03994 or ECL_02002 or ECL_02543

11. 3-hydroxyacyl-[acyl-carrier-protein] dehydratase (n-C16:0) (3HAD160), EC 4.2.1.59
   R-3-hydroxypalmitoyl-[acyl-carrier protein] -> H2O + trans-Hexadec-2-enoyl-[acyl-carrier protein]  (cytosol)

12. enoyl-[acyl-carrier-protein] reductase (NADH) (n-C16:0) (EAR160x), EC 1.3.1.9
   H+ + NADH + trans-Hexadec-2-enoyl-[acyl-carrier protein] -> NAD+ + Palmitoyl-ACP (n-C16:0ACP)  (cytosol)
   Genes: ECL_01757

13. 3-oxoacyl-[acyl-carrier-protein] synthase (n-C18:0) (3OAS180), EC 2.3.1.41
   H+ + Malonyl-[acyl-carrier protein] + Palmitoyl-ACP (n-C16:0ACP) -> 3-Oxooctadecanoyl-[acyl-carrier protein] + acyl carrier protein + CO2  (cytosol)
   Genes: (ECL_01030 or ECL_02541 or ECL_00608 or ECL_00383) and ECL_02545

14. 3-oxoacyl-[acyl-carrier-protein] reductase (n-C18:0) (3OAR180), EC 1.1.1.100
   3-Oxooctadecanoyl-[acyl-carrier protein] + H+ + NADPH <-> (R)-3-Hydroxyoctadecanoyl-[acyl-carrier protein] + NADP+  (cytosol)
   Genes: ECL_02543 or ECL_02002 or ECL_03994 or ECL_00386 or ECL_03797 or ECL_01917 or ECL_02050

15. 3-hydroxyacyl-[acyl-carrier-protein] dehydratase (n-C18:0) (3HAD180), EC 4.2.1.59
   (R)-3-Hydroxyoctadecanoyl-[acyl-carrier protein] -> H2O + trans-octadec-2-enoyl-[acyl-carrier protein]  (cytosol)

16. enoyl-[acyl-carrier-protein] reductase (NADH) (n-C18:0) (EAR180x), EC 1.3.1.9
   H+ + NADH + trans-octadec-2-enoyl-[acyl-carrier protein] -> NAD+ + Octadecanoyl-ACP (n-C18:0ACP)  (cytosol)
   Genes: ECL_01757

17. 3-oxoacyl-[acyl-carrier-protein] synthase (n-C10:0) (3OAS100), EC 2.3.1.41
   H+ + Malonyl-[acyl-carrier protein] + Octanoyl-ACP (n-C8:0ACP) -> 3-Oxodecanoyl-[acyl-carrier protein] + acyl carrier protein + CO2  (cytosol)
   Genes: (ECL_02545 and (ECL_00383 or ECL_00608 or ECL_02541 or ECL_01030)) or ECL_03672

18. 3-oxoacyl-[acyl-carrier-protein] reductase (n-C10:0) (3OAR100), EC 1.1.1.100
   3-Oxodecanoyl-[acyl-carrier protein] + H+ + NADPH <-> (R)-3-Hydroxydecanoyl-[acyl-carrier protein] + NADP+  (cytosol)
   Genes: ECL_01917 or ECL_03797 or ECL_02050 or ECL_02002 or ECL_02543 or ECL_00386 or ECL_03994

19. 3-hydroxyacyl-[acyl-carrier-protein] dehydratase (n-C10:0) (3HAD100), EC 4.2.1.59
   (R)-3-Hydroxydecanoyl-[acyl-carrier protein] -> H2O + trans-Dec-2-enoyl-[acyl-carrier protein]  (cytosol)

20. enoyl-[acyl-carrier-protein] reductase (NADH) (n-C10:0) (EAR100x), EC 1.3.1.9
   H+ + NADH + trans-Dec-2-enoyl-[acyl-carrier protein] -> Decanoyl-ACP (n-C10:0ACP) + NAD+  (cytosol)
   Genes: ECL_01757

21. 3-oxoacyl-[acyl-carrier-protein] synthase (n-C12:0) (3OAS120), EC 2.3.1.41
   Decanoyl-ACP (n-C10:0ACP) + H+ + Malonyl-[acyl-carrier protein] -> 3-Oxododecanoyl-[acyl-carrier protein] + acyl carrier protein + CO2  (cytosol)
   Genes: ((ECL_00383 or ECL_00608 or ECL_01030 or ECL_02541) and ECL_02545) or ECL_03672

22. 3-oxoacyl-[acyl-carrier-protein] reductase (n-C12:0) (3OAR120), EC 1.1.1.100
   3-Oxododecanoyl-[acyl-carrier protein] + H+ + NADPH <-> (R)-3-Hydroxydodecanoyl-[acyl-carrier protein] + NADP+  (cytosol)
   Genes: ECL_02002 or ECL_02543 or ECL_00386 or ECL_03994 or ECL_01917 or ECL_03797 or ECL_02050

23. 3-hydroxyacyl-[acyl-carrier-protein] dehydratase (n-C12:0) (3HAD120), EC 4.2.1.59
   (R)-3-Hydroxydodecanoyl-[acyl-carrier protein] -> H2O + trans-Dodec-2-enoyl-[acyl-carrier protein]  (cytosol)

24. enoyl-[acyl-carrier-protein] reductase (NADH) (n-C12:0) (EAR120x), EC 1.3.1.9
   H+ + NADH + trans-Dodec-2-enoyl-[acyl-carrier protein] -> Dodecanoyl-ACP (n-C12:0ACP) + NAD+  (cytosol)
   Genes: ECL_01757

25. 10-methyl-dodecanoyl-ACPmalonyl-[acyl-carrier-protein] C-acyltransferase (decarboxylating) (3OAS10M12), EC 2.3.1.41
   10-methyl-dodecanoyl-ACP + H+ + Malonyl-[acyl-carrier protein] -> 12-methyl-3-oxo-tetra-decanoyl-ACP + acyl carrier protein + CO2  (cytosol)
   Genes: (ECL_00608 or ECL_00383 or ECL_01030 or ECL_02541) and ECL_02545

26. 12-methyl-3-oxo-tetra-decanoyl-ACPNADP+ oxidoreductase (3OAR12M14), EC 1.1.1.100
   12-methyl-3-oxo-tetra-decanoyl-ACP + H+ + NADPH <-> 12-methyl-3-hydroxy-tetra-decanoyl-ACP + NADP+  (cytosol)
   Genes: ECL_03994 or ECL_00386 or ECL_02543 or ECL_02002 or ECL_02050 or ECL_03797 or ECL_01917

27. 12-methyl-3-hydroxy-tetra-decanoyl-ACP hydro-lyase (3HAD12M14), EC 4.2.1.59
   12-methyl-3-hydroxy-tetra-decanoyl-ACP -> 12-methyl-trans-tetra-dec-2-enoyl-ACP + H2O  (cytosol)

28. 12-methyl-trans-tetra-dec-2-enoyl-ACPNAD+ oxidoreductase (A-specific) (EAR12M14x), EC 1.3.1.9
   12-methyl-trans-tetra-dec-2-enoyl-ACP + H+ + NADH -> 12-methyl-tetra-decanoyl-ACP + NAD+  (cytosol)
   Genes: ECL_01757

29. 12-methyl-tetra-decanoyl-ACPmalonyl-[acyl-carrier-protein] C-acyltransferase (decarboxylating) (3OAS12M14), EC 2.3.1.41
   12-methyl-tetra-decanoyl-ACP + H+ + Malonyl-[acyl-carrier protein] -> 14-methyl-3-oxo-hexa-decanoyl-ACP + acyl carrier protein + CO2  (cytosol)
   Genes: ECL_02545 and (ECL_02541 or ECL_01030 or ECL_00608 or ECL_00383)

30. 14-methyl-3-oxo-hexa-decanoyl-ACPNADP+ oxidoreductase (3OAR14M16), EC 1.1.1.100
   14-methyl-3-oxo-hexa-decanoyl-ACP + H+ + NADPH <-> 14-methyl-3-hydroxy-hexa-decanoyl-ACP + NADP+  (cytosol)
   Genes: ECL_00386 or ECL_03994 or ECL_02002 or ECL_02543 or ECL_02050 or ECL_03797 or ECL_01917

31. 14-methyl-3-hydroxy-hexa-decanoyl-ACP hydro-lyase (3HAD14M16), EC 4.2.1.59
   14-methyl-3-hydroxy-hexa-decanoyl-ACP -> 14-methyl-trans-hexa-dec-2-enoyl-ACP + H2O  (cytosol)

32. 14-methyl-trans-hexa-dec-2-enoyl-ACPNAD+ oxidoreductase (A-specific) (EAR14M16x), EC 1.3.1.9
   14-methyl-trans-hexa-dec-2-enoyl-ACP + H+ + NADH -> 14-methyl-hexa-decanoyl-ACP + NAD+  (cytosol)
   Genes: ECL_01757

33. 11-methyl-dodecanoyl-ACPmalonyl-[acyl-carrier-protein] C-acyltransferase (decarboxylating) (3OAS11M12), EC 2.3.1.41
   11-methyl-dodecanoyl-ACP + H+ + Malonyl-[acyl-carrier protein] -> 13-methyl-3-oxo-tetra-decanoyl-ACP + acyl carrier protein + CO2  (cytosol)
   Genes: ECL_02545 and (ECL_02541 or ECL_01030 or ECL_00608 or ECL_00383)

34. 13-methyl-3-oxo-tetra-decanoyl-ACPNADP+ oxidoreductase (3OAR13M14), EC 1.1.1.100
   13-methyl-3-oxo-tetra-decanoyl-ACP + H+ + NADPH <-> 13-methyl-3-hydroxy-tetra-decanoyl-ACP + NADP+  (cytosol)
   Genes: ECL_03797 or ECL_01917 or ECL_02050 or ECL_02002 or ECL_02543 or ECL_03994 or ECL_00386

35. 13-methyl-3-hydroxy-tetra-decanoyl-ACP hydro-lyase (3HAD13M14), EC 4.2.1.59
   13-methyl-3-hydroxy-tetra-decanoyl-ACP -> 13-methyl-trans-tetra-dec-2-enoyl-ACP + H2O  (cytosol)

36. 13-methyl-trans-tetra-dec-2-enoyl-ACPNAD+ oxidoreductase (A-specific) (EAR13M14x), EC 1.3.1.9
   13-methyl-trans-tetra-dec-2-enoyl-ACP + H+ + NADH -> 13-methyl-tetra-decanoyl-ACP + NAD+  (cytosol)
   Genes: ECL_01757

37. 13-methyl-tetra-decanoyl-ACPmalonyl-[acyl-carrier-protein] C-acyltransferase (decarboxylating) (3OAS13M14), EC 2.3.1.41
   13-methyl-tetra-decanoyl-ACP + H+ + Malonyl-[acyl-carrier protein] -> 15-methyl-3-oxo-hexa-decanoyl-ACP + acyl carrier protein + CO2  (cytosol)
   Genes: ECL_02545 and (ECL_01030 or ECL_02541 or ECL_00608 or ECL_00383)

38. 15-methyl-3-oxo-hexa-decanoyl-ACPNADP+ oxidoreductase (3OAR15M16), EC 1.1.1.100
   15-methyl-3-oxo-hexa-decanoyl-ACP + H+ + NADPH <-> 15-methyl-3-hydroxy-hexa-decanoyl-ACP + NADP+  (cytosol)
   Genes: ECL_02050 or ECL_01917 or ECL_03797 or ECL_03994 or ECL_00386 or ECL_02002 or ECL_02543

39. 15-methyl-3-hydroxy-hexa-decanoyl-ACP hydro-lyase (3HAD15M16), EC 4.2.1.59
   15-methyl-3-hydroxy-hexa-decanoyl-ACP -> 15-methyl-trans-hexa-dec-2-enoyl-ACP + H2O  (cytosol)

40. 15-methyl-trans-hexa-dec-2-enoyl-ACPNAD+ oxidoreductase (A-specific) (EAR15M16x), EC 1.3.1.9
   15-methyl-trans-hexa-dec-2-enoyl-ACP + H+ + NADH -> 15-methyl-hexa-decanoyl-ACP + NAD+  (cytosol)
   Genes: ECL_01757

41. 12-methyl-tridecanoyl-ACPmalonyl-[acyl-carrier-protein] C-acyltransferase (decarboxylating) (3OAS12M13), EC 2.3.1.41
   12-methyl-tridecanoyl-ACP + H+ + Malonyl-[acyl-carrier protein] -> 14-methyl-3-oxo-pentadecanoyl-ACP + acyl carrier protein + CO2  (cytosol)
   Genes: ECL_02545 and (ECL_00608 or ECL_00383 or ECL_01030 or ECL_02541)

42. 14-methyl-3-oxo-pentadecanoyl-ACPNADP+ oxidoreductase (3OAR14M15), EC 1.1.1.100
   14-methyl-3-oxo-pentadecanoyl-ACP + H+ + NADPH <-> 14-methyl-3-hydroxy-pentadecanoyl-ACP + NADP+  (cytosol)
   Genes: ECL_01917 or ECL_03797 or ECL_02050 or ECL_02002 or ECL_02543 or ECL_03994 or ECL_00386

43. 2-methylpropionyl-ACPmalonyl-[acyl-carrier-protein] C-acyltransferase (decarboxylating) (3OAS2M3), EC 2.3.1.41
   2-methylpropionyl-ACP,isobutyryl-ACP + H+ + Malonyl-[acyl-carrier protein] -> 4-methyl-3-oxo-pentanoyl-ACP + acyl carrier protein + CO2  (cytosol)
   Genes: (ECL_02541 or ECL_01030 or ECL_00608 or ECL_00383) and ECL_02545

44. 4-methyl-3-oxo-pentanoyl-ACPNADP+ oxidoreductase (3OAR4M5), EC 1.1.1.100
   4-methyl-3-oxo-pentanoyl-ACP + H+ + NADPH <-> 4-methyl-3-hydroxy-pentanoyl-ACP + NADP+  (cytosol)
   Genes: ECL_02543 or ECL_02002 or ECL_03994 or ECL_00386 or ECL_01917 or ECL_03797 or ECL_02050

45. 3-methylbutanoyl-ACPmalonyl-[acyl-carrier-protein] C-acyltransferase (decarboxylating) (3OAS3M4), EC 2.3.1.41
   3-methylbutanoyl-ACP,isovaleryl-ACP + H+ + Malonyl-[acyl-carrier protein] -> 5-methyl-3-oxo-hexanoyl-ACP + acyl carrier protein + CO2  (cytosol)
   Genes: (ECL_01030 or ECL_02541 or ECL_00383 or ECL_00608) and ECL_02545

46. 5-methyl-3-oxo-hexanoyl-ACPNADP+ oxidoreductase (3OAR5M6), EC 1.1.1.100
   5-methyl-3-oxo-hexanoyl-ACP + H+ + NADPH <-> 5-methyl-3-hydroxy-hexanoyl-ACP + NADP+  (cytosol)
   Genes: ECL_03797 or ECL_01917 or ECL_02050 or ECL_02002 or ECL_02543 or ECL_00386 or ECL_03994

47. 5-methyl-3-hydroxy-hexanoyl-ACP hydro-lyase (3HAD5M6), EC 4.2.1.59
   5-methyl-3-hydroxy-hexanoyl-ACP -> 5-methyl-trans-hex-2-enoyl-ACP + H2O  (cytosol)

48. 5-methyl-trans-hex-2-enoyl-ACPNAD+ oxidoreductase (A-specific) (EAR5M6x), EC 1.3.1.9
   5-methyl-trans-hex-2-enoyl-ACP + H+ + NADH -> 5-methyl-hexanoyl-ACP + NAD+  (cytosol)
   Genes: ECL_01757

49. 5-methyl-hexanoyl-ACPmalonyl-[acyl-carrier-protein] C-acyltransferase (decarboxylating) (3OAS5M6), EC 2.3.1.41
   5-methyl-hexanoyl-ACP + H+ + Malonyl-[acyl-carrier protein] -> 7-methyl-3-oxo-octanoyl-ACP + acyl carrier protein + CO2  (cytosol)
   Genes: ECL_02545 and (ECL_02541 or ECL_01030 or ECL_00608 or ECL_00383)

50. 7-methyl-3-oxo-octanoyl-ACPNADP+ oxidoreductase (3OAR7M8), EC 1.1.1.100
   7-methyl-3-oxo-octanoyl-ACP + H+ + NADPH <-> 7-methyl-3-hydroxy-octanoyl-ACP + NADP+  (cytosol)
   Genes: ECL_02050 or ECL_01917 or ECL_03797 or ECL_03994 or ECL_00386 or ECL_02002 or ECL_02543

51. 7-methyl-3-hydroxy-octanoyl-ACP hydro-lyase (3HAD7M8), EC 4.2.1.59
   7-methyl-3-hydroxy-octanoyl-ACP -> 7-methyl-trans-oct-2-enoyl-ACP + H2O  (cytosol)

52. 7-methyl-trans-oct-2-enoyl-ACPNAD+ oxidoreductase (A-specific) (EAR7M8x), EC 1.3.1.9
   7-methyl-trans-oct-2-enoyl-ACP + H+ + NADH -> 7-methyl-octanoyl-ACP + NAD+  (cytosol)
   Genes: ECL_01757

53. 7-methyl-octanoyl-ACPmalonyl-[acyl-carrier-protein] C-acyltransferase (decarboxylating) (3OAS7M8), EC 2.3.1.41
   7-methyl-octanoyl-ACP + H+ + Malonyl-[acyl-carrier protein] -> 9-methyl-3-oxo-decanoyl-ACP + acyl carrier protein + CO2  (cytosol)
   Genes: ECL_02545 and (ECL_02541 or ECL_01030 or ECL_00608 or ECL_00383)

54. 9-methyl-3-oxo-decanoyl-ACPNADP+ oxidoreductase (3OAR9M10), EC 1.1.1.100
   9-methyl-3-oxo-decanoyl-ACP + H+ + NADPH <-> 9-methyl-3-hydroxy-decanoyl-ACP + NADP+  (cytosol)
   Genes: ECL_02050 or ECL_03797 or ECL_01917 or ECL_00386 or ECL_03994 or ECL_02002 or ECL_02543

55. 9-methyl-3-hydroxy-decanoyl-ACP hydro-lyase (3HAD9M10), EC 4.2.1.59
   9-methyl-3-hydroxy-decanoyl-ACP -> 9-methyl-trans-dec-2-enoyl-ACP + H2O  (cytosol)

56. 9-methyl-trans-dec-2-enoyl-ACPNAD+ oxidoreductase (A-specific) (EAR9M10x), EC 1.3.1.9
   9-methyl-trans-dec-2-enoyl-ACP + H+ + NADH -> 9-methyl-decanoyl-ACP + NAD+  (cytosol)
   Genes: ECL_01757

57. 9-methyl-decanoyl-ACPmalonyl-[acyl-carrier-protein] C-acyltransferase (decarboxylating) (3OAS9M10), EC 2.3.1.41
   9-methyl-decanoyl-ACP + H+ + Malonyl-[acyl-carrier protein] -> 11-methyl-3-oxo-dodecanoyl-ACP + acyl carrier protein + CO2  (cytosol)
   Genes: ECL_02545 and (ECL_00383 or ECL_00608 or ECL_02541 or ECL_01030)

58. 11-methyl-3-oxo-dodecanoyl-ACPNADP+ oxidoreductase (3OAR11M12), EC 1.1.1.100
   11-methyl-3-oxo-dodecanoyl-ACP + H+ + NADPH <-> 11-methyl-3-hydroxy-dodecanoyl-ACP + NADP+  (cytosol)
   Genes: ECL_02543 or ECL_02002 or ECL_03994 or ECL_00386 or ECL_01917 or ECL_03797 or ECL_02050

59. 11-methyl-3-hydroxy-dodecanoyl-ACP hydro-lyase (3HAD11M12), EC 4.2.1.59
   11-methyl-3-hydroxy-dodecanoyl-ACP -> 11-methyl-trans-dodec-2-enoyl-ACP + H2O  (cytosol)

60. 11-methyl-trans-dodec-2-enoyl-ACPNAD+ oxidoreductase (A-specific) (EAR11M12x), EC 1.3.1.9
   11-methyl-trans-dodec-2-enoyl-ACP + H+ + NADH -> 11-methyl-dodecanoyl-ACP + NAD+  (cytosol)
   Genes: ECL_01757

61. 4-methyl-3-oxo-hexanoyl-ACPmalonyl-[acyl-carrier-protein] C-acyltransferase (decarboxylating) (3OAS4M3O6), EC 2.3.1.41
   2-methylbutanoyl-ACP,2-methylbutyryl-ACP + H+ + Malonyl-[acyl-carrier protein] -> 4-methyl-3-oxo-hexanoyl-ACP + acyl carrier protein + CO2  (cytosol)
   Genes: (ECL_02541 or ECL_01030 or ECL_00383 or ECL_00608) and ECL_02545

62. 4-methyl-3-oxo-hexanoyl-ACPNADP+ oxidoreductase (3OAR4M6), EC 1.1.1.100
   4-methyl-3-oxo-hexanoyl-ACP + H+ + NADPH <-> 4-methyl-3-hydroxy-hexanoyl-ACP + NADP+  (cytosol)
   Genes: ECL_02050 or ECL_01917 or ECL_03797 or ECL_03994 or ECL_00386 or ECL_02543 or ECL_02002

63. 4-methyl-3-hydroxy-hexanoyl-ACP hydro-lyase (3HAD4M6), EC 4.2.1.59
   4-methyl-3-hydroxy-hexanoyl-ACP -> 4-methyl-trans-hex-2-enoyl-ACP + H2O  (cytosol)

64. 4-methyl-trans-hex-2-enoyl-ACPNAD+ oxidoreductase (A-specific) (EAR4M6x), EC 1.3.1.9
   4-methyl-trans-hex-2-enoyl-ACP + H+ + NADH -> 4-methyl-hexanoyl-ACP + NAD+  (cytosol)
   Genes: ECL_01757

65. 4-methyl-hexanoyl-ACPmalonyl-[acyl-carrier-protein] C-acyltransferase (decarboxylating) (3OAS4M6), EC 2.3.1.41
   4-methyl-hexanoyl-ACP + H+ + Malonyl-[acyl-carrier protein] -> 6-methyl-3-oxo-octanoyl-ACP + acyl carrier protein + CO2  (cytosol)
   Genes: ECL_02545 and (ECL_00383 or ECL_00608 or ECL_02541 or ECL_01030)

66. 6-methyl-3-oxo-octanoyl-ACPNADP+ oxidoreductase (3OAR6M8), EC 1.1.1.100
   6-methyl-3-oxo-octanoyl-ACP + H+ + NADPH <-> 6-methyl-3-hydroxy-octanoyl-ACP + NADP+  (cytosol)
   Genes: ECL_03797 or ECL_01917 or ECL_02050 or ECL_02543 or ECL_02002 or ECL_03994 or ECL_00386

67. 6-methyl-3-hydroxy-octanoyl-ACP hydro-lyase (3HAD6M8), EC 4.2.1.59
   6-methyl-3-hydroxy-octanoyl-ACP -> 6-methyl-trans-oct-2-enoyl-ACP + H2O  (cytosol)

68. 6-methyl-trans-oct-2-enoyl-ACPNAD+ oxidoreductase (A-specific) (EAR6M8x), EC 1.3.1.9
   6-methyl-trans-oct-2-enoyl-ACP + H+ + NADH -> 6-methyl-octanoyl-ACP + NAD+  (cytosol)
   Genes: ECL_01757

69. 6-methyl-octanoyl-ACPmalonyl-[acyl-carrier-protein] C-acyltransferase (decarboxylating) (3OAS6M8), EC 2.3.1.41
   6-methyl-octanoyl-ACP + H+ + Malonyl-[acyl-carrier protein] -> 8-methyl-3-oxo-decanoyl-ACP + acyl carrier protein + CO2  (cytosol)
   Genes: (ECL_00383 or ECL_00608 or ECL_01030 or ECL_02541) and ECL_02545

70. 8-methyl-3-oxo-decanoyl-ACPNADP+ oxidoreductase (3OAR8M10), EC 1.1.1.100
   8-methyl-3-oxo-decanoyl-ACP + H+ + NADPH <-> 8-methyl-3-hydroxy-decanoyl-ACP + NADP+  (cytosol)
   Genes: ECL_03797 or ECL_01917 or ECL_02050 or ECL_02002 or ECL_02543 or ECL_00386 or ECL_03994

71. 8-methyl-3-hydroxy-decanoyl-ACP hydro-lyase (3HAD8M10), EC 4.2.1.59
   8-methyl-3-hydroxy-decanoyl-ACP -> 8-methyl-trans-dec-2-enoyl-ACP + H2O  (cytosol)

72. 8-methyl-trans-dec-2-enoyl-ACPNAD+ oxidoreductase (A-specific) (EAR8M10x), EC 1.3.1.9
   8-methyl-trans-dec-2-enoyl-ACP + H+ + NADH -> 8-methyl-decanoyl-ACP + NAD+  (cytosol)
   Genes: ECL_01757

73. 8-methyl-decanoyl-ACPmalonyl-[acyl-carrier-protein] C-acyltransferase (decarboxylating) (3OAS8M10), EC 2.3.1.41
   8-methyl-decanoyl-ACP + H+ + Malonyl-[acyl-carrier protein] -> 10-methyl-3-oxo-dodecanoyl-ACP + acyl carrier protein + CO2  (cytosol)
   Genes: (ECL_00383 or ECL_00608 or ECL_01030 or ECL_02541) and ECL_02545

74. 10-methyl-3-oxo-dodecanoyl-ACPNADP+ oxidoreductase (3OAR10M12), EC 1.1.1.100
   10-methyl-3-oxo-dodecanoyl-ACP + H+ + NADPH <-> 10-methyl-3-hydroxy-dodecanoyl-ACP + NADP+  (cytosol)
   Genes: ECL_03994 or ECL_00386 or ECL_02543 or ECL_02002 or ECL_02050 or ECL_01917 or ECL_03797

75. 10-methyl-3-hydroxy-dodecanoyl-ACP hydro-lyase (3HAD10M12), EC 4.2.1.59
   10-methyl-3-hydroxy-dodecanoyl-ACP -> 10-methyl-trans-dodec-2-enoyl-ACP + H2O  (cytosol)

76. 10-methyl-trans-dodec-2-enoyl-ACPNAD+ oxidoreductase (A-specific) (EAR10M12x), EC 1.3.1.9
   10-methyl-trans-dodec-2-enoyl-ACP + H+ + NADH -> 10-methyl-dodecanoyl-ACP + NAD+  (cytosol)
   Genes: ECL_01757

77. 4-methyl-pentanoyl-ACPmalonyl-[acyl-carrier-protein] C-acyltransferase (decarboxylating) (3OAS4M5), EC 2.3.1.41
   4-methyl-pentanoyl-ACP + H+ + Malonyl-[acyl-carrier protein] -> 6-methyl-3-oxo-heptanoyl-ACP + acyl carrier protein + CO2  (cytosol)
   Genes: ECL_02545 and (ECL_02541 or ECL_01030 or ECL_00608 or ECL_00383)

78. 6-methyl-3-oxo-heptanoyl-ACPNADP+ oxidoreductase (3OAR6M7), EC 1.1.1.100
   6-methyl-3-oxo-heptanoyl-ACP + H+ + NADPH <-> 6-methyl-3-hydroxy-heptanoyl-ACP + NADP+  (cytosol)
   Genes: ECL_02050 or ECL_03797 or ECL_01917 or ECL_00386 or ECL_03994 or ECL_02002 or ECL_02543

79. 3-oxoacyl-[acyl-carrier-protein] synthase (n-C6:0) (3OAS60), EC 2.3.1.41
   Butyryl-ACP (n-C4:0ACP) + H+ + Malonyl-[acyl-carrier protein] -> 3-Oxohexanoyl-[acyl-carrier protein] + acyl carrier protein + CO2  (cytosol)
   Genes: (ECL_02545 and (ECL_01030 or ECL_02541 or ECL_00383 or ECL_00608)) or ECL_03672

80. 3-oxoacyl-[acyl-carrier-protein] reductase (n-C6:0) (3OAR60), EC 1.1.1.100
   3-Oxohexanoyl-[acyl-carrier protein] + H+ + NADPH <-> (R)-3-Hydroxyhexanoyl-[acyl-carrier protein] + NADP+  (cytosol)
   Genes: ECL_01917 or ECL_03797 or ECL_02050 or ECL_02543 or ECL_02002 or ECL_03994 or ECL_00386

81. 3-hydroxyacyl-[acyl-carrier-protein] dehydratase (n-C6:0) (3HAD60), EC 4.2.1.59
   (R)-3-Hydroxyhexanoyl-[acyl-carrier protein] -> H2O + trans-Hex-2-enoyl-[acyl-carrier protein]  (cytosol)

82. enoyl-[acyl-carrier-protein] reductase (NADH) (n-C6:0) (EAR60x), EC 1.3.1.9
   H+ + NADH + trans-Hex-2-enoyl-[acyl-carrier protein] -> Hexanoyl-ACP (n-C6:0ACP) + NAD+  (cytosol)
   Genes: ECL_01757

83. 3-oxoacyl-[acyl-carrier-protein] synthase (n-C8:0) (3OAS80), EC 2.3.1.41
   H+ + Hexanoyl-ACP (n-C6:0ACP) + Malonyl-[acyl-carrier protein] -> 3-Oxooctanoyl-[acyl-carrier protein] + acyl carrier protein + CO2  (cytosol)
   Genes: ((ECL_02541 or ECL_01030 or ECL_00383 or ECL_00608) and ECL_02545) or ECL_03672

84. 3-oxoacyl-[acyl-carrier-protein] reductase (n-C8:0) (3OAR80), EC 1.1.1.100
   3-Oxooctanoyl-[acyl-carrier protein] + H+ + NADPH <-> (R)-3-Hydroxyoctanoyl-[acyl-carrier protein] + NADP+  (cytosol)
   Genes: ECL_00386 or ECL_03994 or ECL_02002 or ECL_02543 or ECL_02050 or ECL_03797 or ECL_01917

85. 3-hydroxyacyl-[acyl-carrier-protein] dehydratase (n-C8:0) (3HAD80), EC 4.2.1.59
   (R)-3-Hydroxyoctanoyl-[acyl-carrier protein] -> H2O + trans-Oct-2-enoyl-[acyl-carrier protein]  (cytosol)

86. enoyl-[acyl-carrier-protein] reductase (NADH) (n-C8:0) (EAR80x), EC 1.3.1.9
   H+ + NADH + trans-Oct-2-enoyl-[acyl-carrier protein] -> NAD+ + Octanoyl-ACP (n-C8:0ACP)  (cytosol)
   Genes: ECL_01757

87. 6-methyl-heptanoyl-ACPmalonyl-[acyl-carrier-protein] C-acyltransferase (decarboxylating) (3OAS6M7), EC 2.3.1.41
   6-methyl-heptanoyl-ACP + H+ + Malonyl-[acyl-carrier protein] -> 8-methyl-3-oxo-nonanoyl-ACP + acyl carrier protein + CO2  (cytosol)
   Genes: (ECL_01030 or ECL_02541 or ECL_00383 or ECL_00608) and ECL_02545

88. 8-methyl-3-oxo-nonanoyl-ACPNADP+ oxidoreductase (3OAR8M9), EC 1.1.1.100
   8-methyl-3-oxo-nonanoyl-ACP + H+ + NADPH <-> 8-methyl-3-hydroxy-nonanoyl-ACP + NADP+  (cytosol)
   Genes: ECL_02050 or ECL_03797 or ECL_01917 or ECL_03994 or ECL_00386 or ECL_02543 or ECL_02002

89. 8-methyl-nonanoyl-ACPmalonyl-[acyl-carrier-protein] C-acyltransferase (decarboxylating) (3OAS8M9), EC 2.3.1.41
   8-methyl-nonanoyl-ACP + H+ + Malonyl-[acyl-carrier protein] -> 10-methyl-3-oxo-undecanoyl-ACP + acyl carrier protein + CO2  (cytosol)
   Genes: (ECL_01030 or ECL_02541 or ECL_00608 or ECL_00383) and ECL_02545

90. 10-methyl-3-oxo-undecanoyl-ACPNADP+ oxidoreductase (3OAR10M11), EC 1.1.1.100
   10-methyl-3-oxo-undecanoyl-ACP + H+ + NADPH <-> 10-methyl-3-hydroxy-undecanoyl-ACP + NADP+  (cytosol)
   Genes: ECL_02050 or ECL_01917 or ECL_03797 or ECL_03994 or ECL_00386 or ECL_02002 or ECL_02543

91. beta-ketoacyl-ACP synthase (KAS14), EC 2.3.1.41
   Acetyl-ACP + H+ + Malonyl-[acyl-carrier protein] -> acyl carrier protein + Acetoacetyl-ACP + CO2  (cytosol)
   Genes: (ECL_02545 and (ECL_02541 or ECL_01030 or ECL_00383 or ECL_00608)) or ECL_03672

92. 3-oxoacyl-[acyl-carrier-protein] reductase (n-C4:0) (3OAR40), EC 1.1.1.100
   Acetoacetyl-ACP + H+ + NADPH <-> (3R)-3-Hydroxyacyl-[acyl-carrier protein] + NADP+  (cytosol)
   Genes: ECL_02050 or ECL_01917 or ECL_03797 or ECL_00386 or ECL_03994 or ECL_02543 or ECL_02002

93. 3-hydroxyacyl-[acyl-carrier-protein] dehydratase (n-C4:0) (3HAD40), EC 4.2.1.59
   (3R)-3-Hydroxyacyl-[acyl-carrier protein] -> But-2-enoyl-[acyl-carrier protein] + H2O  (cytosol)

94. enoyl-[acyl-carrier-protein] reductase (NADH) (n-C4:0) (EAR40x), EC 1.3.1.9
   But-2-enoyl-[acyl-carrier protein] + H+ + NADH -> Butyryl-ACP (n-C4:0ACP) + NAD+  (cytosol)
   Genes: ECL_01757

95. 12-methyl-trans-tridec-2-enoyl-ACPNAD+ oxidoreductase (A-specific) (EAR12M13x), EC 1.3.1.9
   12-methyl-trans-tridec-2-enoyl-ACP + H+ + NADH -> 12-methyl-tridecanoyl-ACP + NAD+  (cytosol)
   Genes: ECL_01757

96. 14-methyl-trans-pentadec-2-enoyl-ACPNAD+ oxidoreductase (A-specific) (EAR14M15x), EC 1.3.1.9
   14-methyl-trans-pentadec-2-enoyl-ACP + H+ + NADH -> 14-methyl-pentadecanoyl-ACP + NAD+  (cytosol)
   Genes: ECL_01757

97. 4-methyl-trans-pent-2-enoyl-ACPNAD+ oxidoreductase (A-specific) (EAR4M5x), EC 1.3.1.9
   4-methyl-trans-pent-2-enoyl-ACP + H+ + NADH -> 4-methyl-pentanoyl-ACP + NAD+  (cytosol)
   Genes: ECL_01757

98. 6-methyl-trans-hept-2-enoyl-ACPNAD+ oxidoreductase (A-specific) (EAR6M7x), EC 1.3.1.9
   6-methyl-trans-hept-2-enoyl-ACP + H+ + NADH -> 6-methyl-heptanoyl-ACP + NAD+  (cytosol)
   Genes: ECL_01757

99. 8-methyl-trans-non-2-enoyl-ACPNAD+ oxidoreductase (A-specific) (EAR8M9x), EC 1.3.1.9
   8-methyl-trans-non-2-enoyl-ACP + H+ + NADH -> 8-methyl-nonanoyl-ACP + NAD+  (cytosol)
   Genes: ECL_01757

100. 3-hydroxyacyl-CoA dehydratase (3-hydroxyisobutyryl-CoA) (ECOAH12), EC 4.2.1.17
   2-Methylprop-2-enoyl-CoA + H2O -> (S)-3-Hydroxyisobutyryl-CoA  (cytosol)
   Genes: ECL_04951 or YP_003612260.1 or ECL_03682

101. 2-Methylprop-2-enoyl-CoA (2-Methylbut-2-enoyl-CoA) (ECOAH9), EC 4.2.1.17
   2-methylcrotonoyl-CoA(4-) + H2O <-> (2S,3S)-3-hydroxy-2-methylbutanoyl-CoA(4-)  (cytosol)
   Genes: ECL_04951 or YP_003612260.1 or ECL_03682

102. 3-hydroxyacyl-CoA dehydrogenase (2-Methylacetoacetyl-CoA) (HACD9), EC 1.1.1.35
   (2S,3S)-3-hydroxy-2-methylbutanoyl-CoA(4-) + NAD+ <-> 2-methylacetoacetyl-CoA(4-) + H+ + NADH  (cytosol)
   Genes: (unknown gene and (ECL_04951 or ECL_03682)) or (ECL_03682 or ECL_04951)

103. Fatty-Acid- Coenzyme A Ligase (Tetradecanoate) (FACOAL140i), EC 6.2.1.3
   ATP + CoA + tetradecanoate (n-C14:0) -> AMP + Diphosphate + Tetradecanoyl-CoA (n-C14:0CoA)  (cytosol)
   Genes: ECL_01498 or YP_003612007.1

104. C160 Fatty Acid Activation (FACOAL160i), EC 6.2.1.3
   ATP + CoA + Hexadecanoate (n-C16:0) -> AMP + Palmitoyl-CoA (n-C16:0CoA) + Diphosphate  (cytosol)
   Genes: YP_003612007.1 or ECL_01498

105. Fatty-Acid- Coenzyme A Ligase (Hexadecenoate) (FACOAL161)
   ATP + CoA + Hexadecenoate (n-C16:1) <-> AMP + Hexadecenoyl-CoA (n-C16:1CoA) + Diphosphate  (cytosol)
   Genes: ECL_01498 or YP_003612007.1

106. C180 Fatty Acid Activation (FACOAL180i), EC 6.2.1.3
   ATP + CoA + octadecanoate (n-C18:0) -> AMP + Diphosphate + Stearoyl-CoA (n-C18:0CoA)  (cytosol)
   Genes: ECL_01498 or YP_003612007.1

107. C181 Fatty Acid Activation (FACOAL181i), EC 6.2.1.3
   ATP + CoA + octadecenoate (n-C18:1) -> AMP + Octadecenoyl-CoA (n-C18:1CoA) + Diphosphate  (cytosol)
   Genes: YP_003612007.1 or ECL_01498

108. fatty-acid--CoA ligase (ANTEISO15) (FACOALAI15), EC 6.2.1.3
   ATP + CoA + Fatty acid (Anteiso-C15:0) <-> fa4coa,Anteiso-C15:0 CoA Anteisopentadecanoyl-CoA + AMP + Diphosphate  (cytosol)
   Genes: YP_003612007.1 or ECL_01498

109. fatty-acid--CoA ligase (ANTEISO17) (FACOALAI17), EC 6.2.1.3
   ATP + CoA + Fatty acid (Anteiso-C17:0) <-> fa12coa,Anteiso-C17:0 CoA Anteisoheptadecanoyl-CoA + AMP + Diphosphate  (cytosol)
   Genes: YP_003612007.1 or ECL_01498

110. fatty-acid--CoA ligase (ISO14) (FACOALI14), EC 6.2.1.3
   ATP + CoA + Fatty acid (Iso-C14:0) <-> AMP + fa1coa,Iso-C14:0 CoA Isotetradecanoyl-CoA + Diphosphate  (cytosol)
   Genes: ECL_01498 or YP_003612007.1

111. fatty-acid--CoA ligase (ISO15) (FACOALI15), EC 6.2.1.3
   ATP + CoA + Fatty acid (Iso-C15:0) <-> AMP + fa3coa,Iso-C15:0 CoA Isopentadecanoyl-CoA + Diphosphate  (cytosol)
   Genes: YP_003612007.1 or ECL_01498

112. fatty-acid--CoA ligase (ISO16) (FACOALI16), EC 6.2.1.3
   ATP + CoA + Fatty acid (iso-C16:0) <-> AMP + fa6coa,Iso-C16:0 CoA Isohexadecanoyl-CoA + Diphosphate  (cytosol)
   Genes: YP_003612007.1 or ECL_01498

113. fatty-acid--CoA ligase (ISO17) (FACOALI17), EC 6.2.1.3
   ATP + CoA + Fatty acid (Iso-C17:0) <-> AMP + fa11coa, Iso-C17:0 CoA Isoheptadecanoyl-CoA + Diphosphate  (cytosol)
   Genes: ECL_01498 or YP_003612007.1

114. 3-hydroxyacyl-CoA dehydrogenase (acetoacetyl-CoA) (HACD1), EC 1.1.1.35
   Acetoacetyl-CoA + H+ + NADH <-> (S)-3-hydroxybutanoyl-CoA(4-) + NAD+  (cytosol)
   Genes: ((ECL_04951 or ECL_03682) and unknown gene) or (ECL_04951 or ECL_03682)

115. 3-hydroxyacyl-CoA dehydratase (3-hydroxybutanoyl-CoA) (ECOAH1), EC 4.2.1.17
   (S)-3-hydroxybutanoyl-CoA(4-) <-> crotonoyl-CoA(4-) + H2O  (cytosol)
   Genes: ECL_04951 or YP_003612260.1 or ECL_03682

116. 3-hydroxyacyl-CoA dehydrogenase (3-oxohexanoyl-CoA) (HACD2), EC 1.1.1.35
   3-Oxohexanoyl-CoA + H+ + NADH <-> (S)-3-Hydroxyhexanoyl-CoA + NAD+  (cytosol)
   Genes: ((ECL_04951 or ECL_03682) and unknown gene) or (ECL_04951 or ECL_03682)

117. 3-hydroxyacyl-CoA dehydrogenase (3-oxooctanoyl-CoA) (HACD3), EC 1.1.1.35
   3-Oxooctanoyl-CoA + H+ + NADH <-> (S)-3-Hydroxyoctanoyl-CoA + NAD+  (cytosol)
   Genes: ((ECL_03682 or ECL_04951) and unknown gene) or (ECL_03682 or ECL_04951)

118. 3-hydroxyacyl-CoA dehydratase (3-hydroxyoctanoyl-CoA) (ECOAH3), EC 4.2.1.17
   (S)-3-Hydroxyoctanoyl-CoA <-> H2O + trans-Oct-2-enoyl-CoA  (cytosol)
   Genes: ECL_04951 or YP_003612260.1 or ECL_03682

119. 3-hydroxyacyl-CoA dehydrogenase (3-oxodecanoyl-CoA) (HACD4), EC 1.1.1.35
   3-Oxodecanoyl-CoA + H+ + NADH <-> (S)-3-Hydroxydecanoyl-CoA + NAD+  (cytosol)
   Genes: ((ECL_04951 or ECL_03682) and unknown gene) or (ECL_04951 or ECL_03682)

120. 3-hydroxyacyl-CoA dehydratase (3-hydroxydecanoyl-CoA) (ECOAH4), EC 4.2.1.17
   (S)-3-Hydroxydecanoyl-CoA <-> trans-Dec-2-enoyl-CoA + H2O  (cytosol)
   Genes: ECL_04951 or YP_003612260.1 or ECL_03682

121. 3-hydroxyacyl-CoA dehydrogenase (3-oxododecanoyl-CoA) (HACD5), EC 1.1.1.35
   3-Oxododecanoyl-CoA + H+ + NADH <-> (S)-3-Hydroxydodecanoyl-CoA + NAD+  (cytosol)
   Genes: ((ECL_03682 or ECL_04951) and unknown gene) or (ECL_03682 or ECL_04951)

122. 3-hydroxyacyl-CoA dehydratase (3-hydroxydodecanoyl-CoA) (ECOAH5), EC 4.2.1.17
   (S)-3-Hydroxydodecanoyl-CoA <-> trans-Dodec-2-enoyl-CoA + H2O  (cytosol)
   Genes: YP_003612260.1 or ECL_04951 or ECL_03682

123. 3-hydroxyacyl-CoA dehydrogenase (3-oxotetradecanoyl-CoA) (HACD6), EC 1.1.1.35
   3-Oxotetradecanoyl-CoA + H+ + NADH <-> (S)-3-Hydroxytetradecanoyl-CoA + NAD+  (cytosol)
   Genes: ((ECL_03682 or ECL_04951) and unknown gene) or (ECL_04951 or ECL_03682)

124. 3-hydroxyacyl-CoA dehydratase (3-hydroxytetradecanoyl-CoA) (ECOAH6), EC 4.2.1.17
   (S)-3-Hydroxytetradecanoyl-CoA <-> H2O + trans-Tetradec-2-enoyl-CoA  (cytosol)
   Genes: ECL_04951 or YP_003612260.1 or ECL_03682

125. 3-hydroxyacyl-CoA dehydrogenase (3-oxohexadecanoyl-CoA) (HACD7), EC 1.1.1.35
   3-oxopalmitoyl-CoA(4-) + H+ + NADH <-> (S)-3-Hydroxyhexadecanoyl-CoA + NAD+  (cytosol)
   Genes: ((ECL_03682 or ECL_04951) and unknown gene) or (ECL_04951 or ECL_03682)

126. 3-hydroxyacyl-CoA dehydratase (3-hydroxyhexadecanoyl-CoA) (ECOAH7), EC 4.2.1.17
   (S)-3-Hydroxyhexadecanoyl-CoA <-> H2O + trans-Hexadec-2-enoyl-CoA  (cytosol)
   Genes: YP_003612260.1 or ECL_04951 or ECL_03682

127. 3-hydroxyadipyl-CoA dehydrogenase (NADH) (HADPCOADH3), EC 1.1.1.35
   (3S)-3-Hydroxyadipyl-CoA + NAD+ -> H+ + NADH + 3-Oxoadipyl-CoA  (cytosol)
   Genes: (unknown gene and (ECL_03682 or ECL_04951)) or (ECL_03682 or ECL_04951)

128. Palmitoyl Coenzyme A Hydrolase (RE0578C)
   docosanoylcoa + H2O <-> CoA + Behenic acid + H+  (cytosol)
   Genes: ECL_03464

129. Palmitoyl Coenzyme A Hydrolase (RE0579C), EC 3.1.2.2
   H2O + tetracosanoyl-CoA (n-C24:0CoA) <-> CoA + H+ + lignocerate  (cytosol)
   Genes: ECL_03464

130. RE3237 (RE3237C)
   H2O + nervonyl coenzyme A <-> CoA + H+ + nervonate  (cytosol)
   Genes: ECL_03464

131. RE3238 (RE3238C)
   11-cis-eicosenoyl-CoA + H2O <-> Eicosenoic acid + CoA + H+  (cytosol)
   Genes: ECL_03464

132. RE3239 (RE3239C)
   cis-13-docosenoyl-CoA + H2O <-> CoA + docosenoic acid (C22:1) + H+  (cytosol)
   Genes: ECL_03464

Genes: ECL_01917, ECL_03797, ECL_02050, ECL_02002, ECL_02543, ECL_00386, ECL_03994, ECL_02545, ECL_00383, ECL_00608, ECL_02541, ECL_01030, ECL_03672, ECL_01757, ECL_04951, YP_003612260.1, ECL_03682, ECL_01498, YP_003612007.1, ECL_03464